data_sd07 (SysBioInra/RBApy): PHB byosynthesis
Organism: Synechocystis sp. PCC 6803
3 reactions and 4 genes.

1. B-ketotiolase (BKTIO_syn)
   2 Acetyl-CoA -> Acetoacetyl-CoA + CoA  (cytosplasm)
   Genes: slr1993

2. acetoacetyl CoA reductase (AACOAR_syn), EC 1.1.1.36
   H+ + NADPH + Acetoacetyl-CoA -> NADP+ + (R)-3-Hydroxybutyryl-CoA  (cytosplasm)
   Genes: slr1994

3. PHB synthetasa (PHBS_syn)
   (R)-3-Hydroxybutyryl-CoA + Growing PHB granule -> CoA + PHB granule  (cytosplasm)
   Genes: (slr1829) and (slr1830)

Genes: slr1994, slr1993, slr1829, slr1830